One subsystem of AGORA2 Staphylococcus aureus B40950, a genome-scale metabolic model of Staphylococcus aureus B40950, version 2.01: 10 reactions and 8 genes.

1. NAD Kinase, EC 2.7.1.23
   ATP + Nicotinamide adenine dinucleotide -> ADP + proton + Nicotinamide adenine dinucleotide phosphate  (cytosol)
   Genes: U1I_RS08525

2. NAD kinase (dTTP), EC 2.7.1.23
   dTTP + Nicotinamide adenine dinucleotide -> dTDP + proton + Nicotinamide adenine dinucleotide phosphate  (cytosol)
   Genes: U1I_RS08525

3. Purine-Nucleoside Phosphorylase, EC 2.4.2.-, 2.4.2.1
   hydrogenphosphate + N-Ribosylnicotinamide <-> proton + Nicotinamide + alpha-D-Ribose 1-phosphate  (cytosol)
   Genes: U1I_RS14275 or U1I_RS04400

4. nicotinamidase, EC 3.5.1.19
   Water + Nicotinamide -> Nicotinate + Ammonium  (cytosol)
   Genes: U1I_RS13290

5. NAPRTase, EC 2.4.2.11
   proton + Nicotinate + 5-Phospho-alpha-D-ribose 1-diphosphate -> Nicotinate D-ribonucleotide + Diphosphate  (cytosol)
   Genes: U1I_RS13260

6. Nicotinate-Nucleotide Adenylyltransferase, EC 2.7.7.1, 2.7.7.18
   ATP + proton + Nicotinate D-ribonucleotide -> Deamino-NAD+ + Diphosphate  (cytosol)
   Genes: 1157038.3.1484_4.peg

7. NAD synthase (nh3), EC 6.3.1.5, 6.3.5.1
   ATP + Deamino-NAD+ + Ammonium -> AMP + proton + Nicotinamide adenine dinucleotide + Diphosphate  (cytosol)
   Genes: 1157038.3.1821.peg

8. Nicotinate-nucleotide dimethylbenzimidazole phosphoribosyltransferase, EC 2.4.2.21
   5,6-Dimethylbenzimidazole + Nicotinate D-ribonucleotide -> N1-(5-Phospho-alpha-D-ribosyl)-5,6-dimethylbenzimidazole + proton + Nicotinate  (cytosol)

9. nucleotide phosphatase, EC 2.4.2.1
   proton + Nicotinate + alpha-D-Ribose 1-phosphate <-> Nicotinate D-ribonucleoside + hydrogenphosphate  (cytosol)
   Genes: U1I_RS04400 or U1I_RS14275

10. Nicotinate D-Ribonucleotide Phosphohydrolase, EC 3.1.3.-, 3.1.3.5
   Water + Nicotinate D-ribonucleotide -> Nicotinate D-ribonucleoside + hydrogenphosphate  (cytosol)
   Genes: U1I_RS17205

Genes: U1I_RS08525, 1157038.3.1821.peg, U1I_RS13260, U1I_RS13290, 1157038.3.1484_4.peg, U1I_RS04400, U1I_RS14275, U1I_RS17205

Subsystem: NAD metabolism